Pathway: Ribosome - Staphylococcus aureus MS4
KEGG pathway sams03010
Organism: Staphylococcus aureus MS4 (Prokaryotes > Bacteria > Bacilli > Staphylococcus)
Derived from the reference map by orthology, which does not show that the pathway is active here.
Class: Genetic Information Processing > Translation

## Genes
NI36_07295: 30S ribosomal protein S1 [K02945]
NI36_06125: 30S ribosomal protein S2 [K02967]
NI36_11055: 30S ribosomal protein S3 [K02982]
NI36_09195: 30S ribosomal protein S4 [K02986]
NI36_11000: 30S ribosomal protein S5 [K02988]
NI36_01750: 30S ribosomal protein S6 [K02990]
NI36_02715: 30S ribosomal protein S7 [K02992]
NI36_11015: 30S ribosomal protein S8 [K02994]
NI36_10920: 30S ribosomal protein S9 [K02996]
NI36_11090: 30S ribosomal protein S10 [K02946]
NI36_10960: 30S ribosomal protein S11 [K02948]
NI36_02710: 30S ribosomal protein S12 [K02950]
NI36_10965: 30S ribosomal protein S13 [K02952]
NI36_06580: 30S ribosomal protein S14 [K02954]
rpsN (NI36_11020): 30S ribosomal protein S14 [K02954]
NI36_06215: 30S ribosomal protein S15 [K02956]
rpsP (NI36_06025): 30S ribosomal protein S16 [K02959]
NI36_11040: 30S ribosomal protein S17 [K02961]
NI36_01760: 30S ribosomal protein S18 [K02963]
NI36_11065: 30S ribosomal protein S19 [K02965]
NI36_08535: 30S ribosomal protein S20 [K02968]
NI36_08485: 30S ribosomal protein S21 [K02970]
NI36_02675: 50S ribosomal protein L1 [K02863]
rplB (NI36_11070): 50S ribosomal protein L2 [K02886]
NI36_11085: 50S ribosomal protein L3 [K02906]
NI36_11080: 50S ribosomal protein L4 [K02926]
NI36_11025: 50S ribosomal protein L5 [K02931]
NI36_11010: 50S ribosomal protein L6 [K02933]
rplL (NI36_02685): 50S ribosomal protein L7/L12 [K02935]
NI36_00080: 50S ribosomal protein L9 [K02939]
NI36_02680: 50S ribosomal protein L10 [K02864]
NI36_02670: 50S ribosomal protein L11 [K02867]
NI36_10925: 50S ribosomal protein L13 [K02871]
NI36_11035: 50S ribosomal protein L14 [K02874]
NI36_10990: 50S ribosomal protein L15 [K02876]
NI36_11050: 50S ribosomal protein L16 [K02878]
NI36_10950: 50S ribosomal protein L17 [K02879]
NI36_11005: 50S ribosomal protein L18 [K02881]
NI36_06040: 50S ribosomal protein L19 [K02884]
NI36_08985: 50S ribosomal protein L20 [K02887]
NI36_08850: 50S ribosomal protein L21 [K02888]
NI36_11060: 50S ribosomal protein L22 [K02890]
NI36_11075: 50S ribosomal protein L23 [K02892]
NI36_11030: 50S ribosomal protein L24 [K02895]
NI36_02400: 50S ribosomal protein L25 [K02897]
NI36_08840: 50S ribosomal protein L27 [K02899]
NI36_05950: 50S ribosomal protein L28 [K02902]
NI36_11045: 50S ribosomal protein L29 [K02904]
NI36_10995: 50S ribosomal protein L30 [K02907]
rpmE2 (NI36_10405): 50S ribosomal protein L31 type B [K02909]
rpmF (NI36_05430): 50S ribosomal protein L32 [K02911]
NI36_08365: 50S ribosomal protein L33 [K02913]
NI36_06575: 50S ribosomal protein L33 [K02913]
NI36_13680: 50S ribosomal protein L34 [K02914]
rpmI (NI36_08990): 50S ribosomal protein L35 [K02916]
rpmJ (NI36_10970): 50S ribosomal protein L36 [K02919]
NI36_02705: ribosomal protein L7Ae [K07590]
NI36_02265: 16S ribosomal RNA [K01977]
NI36_10065: 16S ribosomal RNA [K01977]
NI36_10680: 16S ribosomal RNA [K01977]
NI36_02535: 16S ribosomal RNA [K01977]
NI36_02555: 16S ribosomal RNA [K01977]
NI36_02270: 23S ribosomal RNA [K01980]
NI36_10060: 23S ribosomal RNA [K01980]
NI36_02545: 23S ribosomal RNA [K01980]
NI36_02560: 23S ribosomal RNA [K01980]
NI36_10675: 23S ribosomal RNA [K01980]
NI36_02275: 5S ribosomal RNA [K01985]
NI36_02565: 5S ribosomal RNA [K01985]
NI36_10055: 5S ribosomal RNA [K01985]
NI36_02490: 5S ribosomal RNA [K01985]
NI36_02550: 5S ribosomal RNA [K01985]
NI36_10670: 5S ribosomal RNA [K01985]
